One subsystem of Gut microbiome atlas model msp_1057c, a genome-scale metabolic model of Peptoniphilus lacrimalis (metagenomic species pangenome msp_1057c): 3 reactions.
The model file names no subsystems; reactions are grouped by the subsystem or pathway that their identifiers have in BiGG, VMH, KEGG or MetaCyc, so a group may be only a fragment of its pathway.

1. L-Alanine racemase, EC 5.1.1.1
   L-Alanine ⇌ D-Alanine  (cytosol)

2. D-AlanineD-Alanine ligase (ADP-forming), EC 6.3.2.4
   ATP + 2 D-Alanine → ADP + Phosphate + H+ + Ala-Ala  (cytosol)

3. D-Alanine:poly(ribitol phosphate) ligase (AMP-forming), EC 6.1.1.13
   ATP + D-Alanine + (Ribitol phosphate)n ⇌ PPi + AMP + O-D-Alanyl-poly(ribitol phosphate)  (cytosol)

Subsystem: D-Alanine metabolism